Metabolic pathways - Culex pipiens pallens (northern house mosquito) (part 1 of 9)
KEGG pathway cpii01100
Organism: Culex pipiens pallens (northern house mosquito) (Eukaryotes > Animals > Insects > Diptera)
Genes are placed on KEGG's reference pathway by orthology. The organism may not use every step.
Class: Pathway map

Fatty acid biosynthesis, elongation (module M00083, complete in this genome):
(1) Acetyl-[acyl-carrier protein] + Malonyl-[acyl-carrier protein] <=> Acetoacetyl-[acp]. Acetyl-[acyl-carrier protein] + Malonyl-[acyl-carrier protein] <=> Acetoacetyl-[acp] + CO2 + Acyl-carrier protein (R04355, EC 2.3.1.179, 2.3.1.85). Catalysed by fatty acid synthase, animal type: FASN3 (120414303), FASN1 (120416311), 120429905, 120429917; 3-oxoacyl-[acyl-carrier-protein] synthase II: 120422046.
(2) Acetoacetyl-[acp] <=> (3R)-3-Hydroxybutanoyl-[acyl-carrier protein]. (3R)-3-Hydroxybutanoyl-[acyl-carrier protein] + NADP+ <=> Acetoacetyl-[acp] + NADPH + H+ (R04533, EC 2.3.1.85). Catalysed by fatty acid synthase, animal type: FASN3, FASN1, 120429905, 120429917.
(3) (3R)-3-Hydroxybutanoyl-[acyl-carrier protein] <=> But-2-enoyl-[acyl-carrier protein]. (3R)-3-Hydroxybutanoyl-[acyl-carrier protein] <=> But-2-enoyl-[acyl-carrier protein] + H2O (R04428, EC 2.3.1.85). Catalysed by fatty acid synthase, animal type: FASN3, FASN1, 120429905, 120429917.
(4) But-2-enoyl-[acyl-carrier protein] <=> Butyryl-[acp]. Butyryl-[acp] + NADP+ <=> But-2-enoyl-[acyl-carrier protein] + NADPH + H+ (R04430, EC 2.3.1.85, 1.3.1.-). Catalysed by fatty acid synthase, animal type: FASN3, FASN1, 120429905, 120429917; mitochondrial enoyl-[acyl-carrier protein] reductase / trans-2-enoyl-CoA reductase: 128093110.
(5) Butyryl-[acp] + Malonyl-[acyl-carrier protein] <=> 3-Oxohexanoyl-[acp]. Butyryl-[acp] + Malonyl-[acyl-carrier protein] <=> 3-Oxohexanoyl-[acp] + CO2 + Acyl-carrier protein (R04952, EC 2.3.1.179, 2.3.1.85). Catalysed by fatty acid synthase, animal type: FASN3, FASN1, 120429905, 120429917; 3-oxoacyl-[acyl-carrier-protein] synthase II: 120422046.
(6) 3-Oxohexanoyl-[acp] <=> (3R)-3-Hydroxyhexanoyl-[acyl-carrier protein]. (3R)-3-Hydroxyhexanoyl-[acyl-carrier protein] + NADP+ <=> 3-Oxohexanoyl-[acp] + NADPH + H+ (R04953, EC 2.3.1.85). Catalysed by fatty acid synthase, animal type: FASN3, FASN1, 120429905, 120429917.
(7) (3R)-3-Hydroxyhexanoyl-[acyl-carrier protein] <=> trans-Hex-2-enoyl-[acp]. (3R)-3-Hydroxyhexanoyl-[acyl-carrier protein] <=> trans-Hex-2-enoyl-[acp] + H2O (R04954, EC 2.3.1.85). Catalysed by fatty acid synthase, animal type: FASN3, FASN1, 120429905, 120429917.
(8) trans-Hex-2-enoyl-[acp] <=> Hexanoyl-[acp]. Hexanoyl-[acp] + NADP+ <=> trans-Hex-2-enoyl-[acp] + NADPH + H+ (R04956, EC 2.3.1.85, 1.3.1.-). Catalysed by fatty acid synthase, animal type: FASN3, FASN1, 120429905, 120429917; mitochondrial enoyl-[acyl-carrier protein] reductase / trans-2-enoyl-CoA reductase: 128093110.
(9) Hexanoyl-[acp] + Malonyl-[acyl-carrier protein] <=> 3-Oxooctanoyl-[acp]. Hexanoyl-[acp] + Malonyl-[acyl-carrier protein] <=> 3-Oxooctanoyl-[acp] + CO2 + Acyl-carrier protein (R04957, EC 2.3.1.179, 2.3.1.85). Catalysed by fatty acid synthase, animal type: FASN3, FASN1, 120429905, 120429917; 3-oxoacyl-[acyl-carrier-protein] synthase II: 120422046.
(10) 3-Oxooctanoyl-[acp] <=> (3R)-3-Hydroxyoctanoyl-[acyl-carrier protein]. (3R)-3-Hydroxyoctanoyl-[acyl-carrier protein] + NADP+ <=> 3-Oxooctanoyl-[acp] + NADPH + H+ (R04536, EC 2.3.1.85). Catalysed by fatty acid synthase, animal type: FASN3, FASN1, 120429905, 120429917.
(11) (3R)-3-Hydroxyoctanoyl-[acyl-carrier protein] <=> trans-Oct-2-enoyl-[acp]. (3R)-3-Hydroxyoctanoyl-[acyl-carrier protein] <=> trans-Oct-2-enoyl-[acp] + H2O (R04537, EC 2.3.1.85). Catalysed by fatty acid synthase, animal type: FASN3, FASN1, 120429905, 120429917.
(12) trans-Oct-2-enoyl-[acp] <=> Octanoyl-[acp]. Octanoyl-[acp] + NADP+ <=> trans-Oct-2-enoyl-[acp] + NADPH + H+ (R04959, EC 2.3.1.85, 1.3.1.-). Catalysed by fatty acid synthase, animal type: FASN3, FASN1, 120429905, 120429917; mitochondrial enoyl-[acyl-carrier protein] reductase / trans-2-enoyl-CoA reductase: 128093110.
(13) Octanoyl-[acp] + Malonyl-[acyl-carrier protein] <=> 3-Oxodecanoyl-[acp]. Octanoyl-[acp] + Malonyl-[acyl-carrier protein] <=> 3-Oxodecanoyl-[acp] + CO2 + Acyl-carrier protein (R04960, EC 2.3.1.179, 2.3.1.85). Catalysed by fatty acid synthase, animal type: FASN3, FASN1, 120429905, 120429917; 3-oxoacyl-[acyl-carrier-protein] synthase II: 120422046.
(14) 3-Oxodecanoyl-[acp] <=> (3R)-3-Hydroxydecanoyl-[acyl-carrier protein]. (3R)-3-Hydroxydecanoyl-[acyl-carrier protein] + NADP+ <=> 3-Oxodecanoyl-[acp] + NADPH (R04534, EC 2.3.1.85). Catalysed by fatty acid synthase, animal type: FASN3, FASN1, 120429905, 120429917.
(15) (3R)-3-Hydroxydecanoyl-[acyl-carrier protein] <=> trans-Dec-2-enoyl-[acp]. (3R)-3-Hydroxydecanoyl-[acyl-carrier protein] <=> trans-Dec-2-enoyl-[acp] + H2O (R04535, EC 2.3.1.85). Catalysed by fatty acid synthase, animal type: FASN3, FASN1, 120429905, 120429917.
(16) trans-Dec-2-enoyl-[acp] <=> Decanoyl-[acp]. Decanoyl-[acp] + NADP+ <=> trans-Dec-2-enoyl-[acp] + NADPH + H+ (R04962, EC 2.3.1.85, 1.3.1.-). Catalysed by fatty acid synthase, animal type: FASN3, FASN1, 120429905, 120429917; mitochondrial enoyl-[acyl-carrier protein] reductase / trans-2-enoyl-CoA reductase: 128093110.
(17) Decanoyl-[acp] + Malonyl-[acyl-carrier protein] <=> 3-Oxododecanoyl-[acp]. Decanoyl-[acp] + Malonyl-[acyl-carrier protein] <=> 3-Oxododecanoyl-[acp] + CO2 + Acyl-carrier protein (R04963, EC 2.3.1.179, 2.3.1.85). Catalysed by fatty acid synthase, animal type: FASN3, FASN1, 120429905, 120429917; 3-oxoacyl-[acyl-carrier-protein] synthase II: 120422046.
(18) 3-Oxododecanoyl-[acp] <=> (3R)-3-Hydroxydodecanoyl-[acyl-carrier protein]. (3R)-3-Hydroxydodecanoyl-[acyl-carrier protein] + NADP+ <=> 3-Oxododecanoyl-[acp] + NADPH + H+ (R04964, EC 2.3.1.85). Catalysed by fatty acid synthase, animal type: FASN3, FASN1, 120429905, 120429917.
(19) (3R)-3-Hydroxydodecanoyl-[acyl-carrier protein] <=> trans-Dodec-2-enoyl-[acp]. (3R)-3-Hydroxydodecanoyl-[acyl-carrier protein] <=> trans-Dodec-2-enoyl-[acp] + H2O (R04965, EC 2.3.1.85). Catalysed by fatty acid synthase, animal type: FASN3, FASN1, 120429905, 120429917.
(20) trans-Dodec-2-enoyl-[acp] <=> Dodecanoyl-[acyl-carrier protein]. Dodecanoyl-[acyl-carrier protein] + NADP+ <=> trans-Dodec-2-enoyl-[acp] + NADPH + H+ (R04725, EC 2.3.1.85, 1.3.1.-). Catalysed by fatty acid synthase, animal type: FASN3, FASN1, 120429905, 120429917; mitochondrial enoyl-[acyl-carrier protein] reductase / trans-2-enoyl-CoA reductase: 128093110.
(21) Dodecanoyl-[acyl-carrier protein] + Malonyl-[acyl-carrier protein] <=> 3-Oxotetradecanoyl-[acp]. Dodecanoyl-[acyl-carrier protein] + Malonyl-[acyl-carrier protein] <=> 3-Oxotetradecanoyl-[acp] + CO2 + Acyl-carrier protein (R04726, EC 2.3.1.179, 2.3.1.85). Catalysed by fatty acid synthase, animal type: FASN3, FASN1, 120429905, 120429917; 3-oxoacyl-[acyl-carrier-protein] synthase II: 120422046.
(22) 3-Oxotetradecanoyl-[acp] <=> (3R)-3-Hydroxytetradecanoyl-[acyl-carrier protein]. (3R)-3-Hydroxytetradecanoyl-[acyl-carrier protein] + NADP+ <=> 3-Oxotetradecanoyl-[acp] + NADPH + H+ (R04566, EC 2.3.1.85). Catalysed by fatty acid synthase, animal type: FASN3, FASN1, 120429905, 120429917.
(23) (3R)-3-Hydroxytetradecanoyl-[acyl-carrier protein] <=> trans-Tetradec-2-enoyl-[acp]. (3R)-3-Hydroxytetradecanoyl-[acyl-carrier protein] <=> trans-Tetradec-2-enoyl-[acp] + H2O (R04568, EC 2.3.1.85). Catalysed by fatty acid synthase, animal type: FASN3, FASN1, 120429905, 120429917.
(24) trans-Tetradec-2-enoyl-[acp] <=> Tetradecanoyl-[acp]. Tetradecanoyl-[acp] + NADP+ <=> trans-Tetradec-2-enoyl-[acp] + NADPH + H+ (R04967, EC 2.3.1.85, 1.3.1.-). Catalysed by fatty acid synthase, animal type: FASN3, FASN1, 120429905, 120429917; mitochondrial enoyl-[acyl-carrier protein] reductase / trans-2-enoyl-CoA reductase: 128093110.
(25) Tetradecanoyl-[acp] + Malonyl-[acyl-carrier protein] <=> 3-Oxohexadecanoyl-[acp]. Tetradecanoyl-[acp] + Malonyl-[acyl-carrier protein] <=> 3-Oxohexadecanoyl-[acp] + CO2 + Acyl-carrier protein (R04968, EC 2.3.1.179, 2.3.1.85). Catalysed by fatty acid synthase, animal type: FASN3, FASN1, 120429905, 120429917; 3-oxoacyl-[acyl-carrier-protein] synthase II: 120422046.
(26) 3-Oxohexadecanoyl-[acp] <=> (3R)-3-Hydroxypalmitoyl-[acyl-carrier protein]. (3R)-3-Hydroxypalmitoyl-[acyl-carrier protein] + NADP+ <=> 3-Oxohexadecanoyl-[acp] + NADPH + H+ (R04543, EC 2.3.1.85). Catalysed by fatty acid synthase, animal type: FASN3, FASN1, 120429905, 120429917.
(27) (3R)-3-Hydroxypalmitoyl-[acyl-carrier protein] <=> trans-Hexadec-2-enoyl-[acp]. (3R)-3-Hydroxypalmitoyl-[acyl-carrier protein] <=> trans-Hexadec-2-enoyl-[acp] + H2O (R04544, EC 2.3.1.85). Catalysed by fatty acid synthase, animal type: FASN3, FASN1, 120429905, 120429917.
(28) trans-Hexadec-2-enoyl-[acp] <=> Hexadecanoyl-[acp]. Hexadecanoyl-[acp] + NADP+ <=> trans-Hexadec-2-enoyl-[acp] + NADPH + H+ (R04970, EC 2.3.1.85, 1.3.1.-). Catalysed by fatty acid synthase, animal type: FASN3, FASN1, 120429905, 120429917; mitochondrial enoyl-[acyl-carrier protein] reductase / trans-2-enoyl-CoA reductase: 128093110.

beta-Oxidation (module M00087, complete in this genome):
(1) Palmitoyl-CoA <=> trans-Hexadec-2-enoyl-CoA. Palmitoyl-CoA + FAD <=> trans-Hexadec-2-enoyl-CoA + FADH2 (R01279, EC 1.3.3.6, 1.3.8.7, 1.3.8.9). Catalysed by acyl-CoA oxidase: 120412810, Acox3 (120414657), 120424707, 120432591, 120432593; acyl-CoA dehydrogenase: Mcad (120418023); very long chain acyl-CoA dehydrogenase: Acadvl (120417357), 120417361, 120417378.
(2) trans-Hexadec-2-enoyl-CoA <=> (S)-3-Hydroxyhexadecanoyl-CoA. (S)-3-Hydroxyhexadecanoyl-CoA <=> trans-Hexadec-2-enoyl-CoA + H2O (R04738, EC 4.2.1.17). Catalysed by enoyl-CoA hydratase: Echs1 (128093113); enoyl-CoA hydratase / long-chain 3-hydroxyacyl-CoA dehydrogenase: Mtpalpha (120413536).
(3) (S)-3-Hydroxyhexadecanoyl-CoA <=> 3-Oxopalmitoyl-CoA. (S)-3-Hydroxyhexadecanoyl-CoA + NAD+ <=> 3-Oxopalmitoyl-CoA + NADH + H+ (R04737, EC 1.1.1.211, 1.1.1.35). Catalysed by 3-hydroxyacyl-CoA dehydrogenase: 120416727, 120416728, 128092763, 128092896; enoyl-CoA hydratase / long-chain 3-hydroxyacyl-CoA dehydrogenase: Mtpalpha.
(4) 3-Oxopalmitoyl-CoA <=> Tetradecanoyl-CoA + Acetyl-CoA. Tetradecanoyl-CoA + Acetyl-CoA <=> CoA + 3-Oxopalmitoyl-CoA (R03991, EC 2.3.1.16). Catalysed by acetyl-CoA acyltransferase 2: yip2 (120424982); acetyl-CoA acyltransferase: Mtpbeta (120422673).
(5) Tetradecanoyl-CoA <=> trans-Tetradec-2-enoyl-CoA. Tetradecanoyl-CoA + FAD <=> trans-Tetradec-2-enoyl-CoA + FADH2 (R03990, EC 1.3.3.6, 1.3.8.7, 1.3.8.9). Catalysed by acyl-CoA oxidase: 120412810, Acox3, 120424707, 120432591, 120432593; acyl-CoA dehydrogenase: Mcad; very long chain acyl-CoA dehydrogenase: Acadvl, 120417361, 120417378.
(6) trans-Tetradec-2-enoyl-CoA <=> (S)-3-Hydroxytetradecanoyl-CoA. (S)-3-Hydroxytetradecanoyl-CoA <=> trans-Tetradec-2-enoyl-CoA + H2O (R04740, EC 4.2.1.17). Catalysed by enoyl-CoA hydratase: Echs1; enoyl-CoA hydratase / long-chain 3-hydroxyacyl-CoA dehydrogenase: Mtpalpha.
(7) (S)-3-Hydroxytetradecanoyl-CoA <=> 3-Oxotetradecanoyl-CoA. (S)-3-Hydroxytetradecanoyl-CoA + NAD+ <=> 3-Oxotetradecanoyl-CoA + NADH (R04739, EC 1.1.1.211, 1.1.1.35). Catalysed by 3-hydroxyacyl-CoA dehydrogenase: 120416727, 120416728, 128092763, 128092896; enoyl-CoA hydratase / long-chain 3-hydroxyacyl-CoA dehydrogenase: Mtpalpha.
(8) 3-Oxotetradecanoyl-CoA <=> Lauroyl-CoA + Acetyl-CoA. Lauroyl-CoA + Acetyl-CoA <=> CoA + 3-Oxotetradecanoyl-CoA (R03858, EC 2.3.1.16). Catalysed by acetyl-CoA acyltransferase 2: yip2; acetyl-CoA acyltransferase: Mtpbeta.
(9) Lauroyl-CoA <=> 2-trans-Dodecenoyl-CoA. Lauroyl-CoA + FAD <=> 2-trans-Dodecenoyl-CoA + FADH2 (R03857, EC 1.3.3.6, 1.3.8.7). Catalysed by acyl-CoA oxidase: 120412810, Acox3, 120424707, 120432591, 120432593; acyl-CoA dehydrogenase: Mcad.
(10) 2-trans-Dodecenoyl-CoA <=> (S)-3-Hydroxydodecanoyl-CoA. (S)-3-Hydroxydodecanoyl-CoA <=> 2-trans-Dodecenoyl-CoA + H2O (R04170, EC 4.2.1.17). Catalysed by enoyl-CoA hydratase: Echs1; enoyl-CoA hydratase / long-chain 3-hydroxyacyl-CoA dehydrogenase: Mtpalpha.
(11) (S)-3-Hydroxydodecanoyl-CoA <=> 3-Oxododecanoyl-CoA. (S)-3-Hydroxydodecanoyl-CoA + NAD+ <=> 3-Oxododecanoyl-CoA + NADH + H+ (R04741, EC 1.1.1.211, 1.1.1.35). Catalysed by 3-hydroxyacyl-CoA dehydrogenase: 120416727, 120416728, 128092763, 128092896; enoyl-CoA hydratase / long-chain 3-hydroxyacyl-CoA dehydrogenase: Mtpalpha.
(12) 3-Oxododecanoyl-CoA <=> Decanoyl-CoA + Acetyl-CoA. Decanoyl-CoA + Acetyl-CoA <=> CoA + 3-Oxododecanoyl-CoA (R04742, EC 2.3.1.16). Catalysed by acetyl-CoA acyltransferase 2: yip2; acetyl-CoA acyltransferase: Mtpbeta.
(13) Decanoyl-CoA <=> trans-Dec-2-enoyl-CoA. Decanoyl-CoA + FAD <=> trans-Dec-2-enoyl-CoA + FADH2 (R04754, EC 1.3.3.6, 1.3.8.7). Catalysed by acyl-CoA oxidase: 120412810, Acox3, 120424707, 120432591, 120432593; acyl-CoA dehydrogenase: Mcad.
(14) trans-Dec-2-enoyl-CoA <=> (S)-Hydroxydecanoyl-CoA. (S)-Hydroxydecanoyl-CoA <=> trans-Dec-2-enoyl-CoA + H2O (R04744, EC 4.2.1.17). Catalysed by enoyl-CoA hydratase: Echs1; enoyl-CoA hydratase / long-chain 3-hydroxyacyl-CoA dehydrogenase: Mtpalpha.
(15) (S)-Hydroxydecanoyl-CoA <=> 3-Oxodecanoyl-CoA. (S)-Hydroxydecanoyl-CoA + NAD+ <=> 3-Oxodecanoyl-CoA + NADH + H+ (R04743, EC 1.1.1.211, 1.1.1.35). Catalysed by 3-hydroxyacyl-CoA dehydrogenase: 120416727, 120416728, 128092763, 128092896; enoyl-CoA hydratase / long-chain 3-hydroxyacyl-CoA dehydrogenase: Mtpalpha.
(16) 3-Oxodecanoyl-CoA <=> Octanoyl-CoA + Acetyl-CoA. Octanoyl-CoA + Acetyl-CoA <=> CoA + 3-Oxodecanoyl-CoA (R03778, EC 2.3.1.16). Catalysed by acetyl-CoA acyltransferase 2: yip2; acetyl-CoA acyltransferase: Mtpbeta.
(17) Octanoyl-CoA <=> trans-Oct-2-enoyl-CoA. Octanoyl-CoA + FAD <=> trans-Oct-2-enoyl-CoA + FADH2 (R03777, EC 1.3.3.6, 1.3.8.7). Catalysed by acyl-CoA oxidase: 120412810, Acox3, 120424707, 120432591, 120432593; acyl-CoA dehydrogenase: Mcad.
(18) trans-Oct-2-enoyl-CoA <=> (S)-3-Hydroxyoctanoyl-CoA. (S)-3-Hydroxyoctanoyl-CoA <=> trans-Oct-2-enoyl-CoA + H2O (R04746, EC 4.2.1.17). Catalysed by enoyl-CoA hydratase: Echs1; enoyl-CoA hydratase / long-chain 3-hydroxyacyl-CoA dehydrogenase: Mtpalpha.
(19) (S)-3-Hydroxyoctanoyl-CoA <=> 3-Oxooctanoyl-CoA. (S)-3-Hydroxyoctanoyl-CoA + NAD+ <=> 3-Oxooctanoyl-CoA + NADH + H+ (R04745, EC 1.1.1.211, 1.1.1.35). Catalysed by 3-hydroxyacyl-CoA dehydrogenase: 120416727, 120416728, 128092763, 128092896; enoyl-CoA hydratase / long-chain 3-hydroxyacyl-CoA dehydrogenase: Mtpalpha.
(20) 3-Oxooctanoyl-CoA <=> Hexanoyl-CoA + Acetyl-CoA. Hexanoyl-CoA + Acetyl-CoA <=> CoA + 3-Oxooctanoyl-CoA (R04747, EC 2.3.1.16). Catalysed by acetyl-CoA acyltransferase 2: yip2; acetyl-CoA acyltransferase: Mtpbeta.
(21) Hexanoyl-CoA <=> trans-Hex-2-enoyl-CoA. Hexanoyl-CoA + FAD <=> trans-Hex-2-enoyl-CoA + FADH2 (R04751, EC 1.3.3.6, 1.3.8.1, 1.3.8.5, 1.3.8.7). Catalysed by acyl-CoA oxidase: 120412810, Acox3, 120424707, 120432591, 120432593; butyryl-CoA dehydrogenase: 120414588, 120424394, 120424395; acyl-CoA dehydrogenase: Mcad; short-chain 2-methylacyl-CoA dehydrogenase: 120428341.
(22) trans-Hex-2-enoyl-CoA <=> (S)-Hydroxyhexanoyl-CoA. (S)-Hydroxyhexanoyl-CoA <=> trans-Hex-2-enoyl-CoA + H2O (R04749, EC 4.2.1.17). Catalysed by enoyl-CoA hydratase: Echs1; enoyl-CoA hydratase / long-chain 3-hydroxyacyl-CoA dehydrogenase: Mtpalpha.
(23) (S)-Hydroxyhexanoyl-CoA <=> 3-Oxohexanoyl-CoA. (S)-Hydroxyhexanoyl-CoA + NAD+ <=> 3-Oxohexanoyl-CoA + NADH + H+ (R04748, EC 1.1.1.211, 1.1.1.35). Catalysed by 3-hydroxyacyl-CoA dehydrogenase: 120416727, 120416728, 128092763, 128092896; enoyl-CoA hydratase / long-chain 3-hydroxyacyl-CoA dehydrogenase: Mtpalpha.
(24) 3-Oxohexanoyl-CoA <=> Butanoyl-CoA + Acetyl-CoA. Acetyl-CoA + Butanoyl-CoA <=> CoA + 3-Oxohexanoyl-CoA (R01177, EC 2.3.1.16, 2.3.1.9). Catalysed by acetyl-CoA C-acetyltransferase: Acat2 (120413065), Acat1 (120421686); acetyl-CoA acyltransferase 2: yip2; acetyl-CoA acyltransferase: Mtpbeta.
(25) Butanoyl-CoA <=> Crotonoyl-CoA. Butanoyl-CoA + FAD <=> FADH2 + Crotonoyl-CoA (R01175, EC 1.3.3.6, 1.3.8.1, 1.3.8.7). Catalysed by acyl-CoA oxidase: 120412810, Acox3, 120424707, 120432591, 120432593; butyryl-CoA dehydrogenase: 120414588, 120424394, 120424395; acyl-CoA dehydrogenase: Mcad; short-chain 2-methylacyl-CoA dehydrogenase: 120428341.
(26) Crotonoyl-CoA <=> (S)-3-Hydroxybutanoyl-CoA. (S)-3-Hydroxybutanoyl-CoA <=> Crotonoyl-CoA + H2O (R03026, EC 4.2.1.17). Catalysed by enoyl-CoA hydratase: Echs1; enoyl-CoA hydratase / long-chain 3-hydroxyacyl-CoA dehydrogenase: Mtpalpha.
(27) (S)-3-Hydroxybutanoyl-CoA <=> Acetoacetyl-CoA. (S)-3-Hydroxybutanoyl-CoA + NAD+ <=> Acetoacetyl-CoA + NADH + H+ (R01975, EC 1.1.1.35). Catalysed by 3-hydroxyacyl-CoA dehydrogenase: 120416727, 120416728, 128092763, 128092896.
(28) Acetoacetyl-CoA <=> Acetyl-CoA. 2 Acetyl-CoA <=> CoA + Acetoacetyl-CoA (R00238, EC 2.3.1.16, 2.3.1.9). Catalysed by acetyl-CoA C-acetyltransferase: Acat2, Acat1; acetyl-CoA acyltransferase 2: yip2; acetyl-CoA acyltransferase: Mtpbeta.

Fatty acid elongation in mitochondria (module M00085, complete in this genome):
(1) Acyl-CoA + Acetyl-CoA => 3-Oxoacyl-CoA. Acyl-CoA + Acetyl-CoA <=> CoA + 3-Oxoacyl-CoA (R00391, EC 2.3.1.16). Catalysed by acetyl-CoA acyltransferase 2: yip2; acetyl-CoA acyltransferase: Mtpbeta.
(2) 3-Oxoacyl-CoA => (3S)-3-Hydroxyacyl-CoA. (3S)-3-Hydroxyacyl-CoA + NAD+ <=> 3-Oxoacyl-CoA + NADH + H+ (R01778, EC 1.1.1.211, 1.1.1.35). Catalysed by 3-hydroxyacyl-CoA dehydrogenase: 120416727, 120416728, 128092763, 128092896; enoyl-CoA hydratase / long-chain 3-hydroxyacyl-CoA dehydrogenase: Mtpalpha.
(3) (3S)-3-Hydroxyacyl-CoA => trans-2,3-Dehydroacyl-CoA. (3S)-3-Hydroxyacyl-CoA <=> trans-2,3-Dehydroacyl-CoA + H2O (R02685, EC 4.2.1.17). Catalysed by enoyl-CoA hydratase: Echs1; enoyl-CoA hydratase / long-chain 3-hydroxyacyl-CoA dehydrogenase: Mtpalpha.
(4) trans-2,3-Dehydroacyl-CoA => Acyl-CoA. Acyl-CoA + NADP+ <=> trans-2,3-Dehydroacyl-CoA + NADPH + H+ (R07162, EC 1.3.1.38). Catalysed by mitochondrial enoyl-[acyl-carrier protein] reductase / trans-2-enoyl-CoA reductase: 128093110.
(5) From the substrate of step 1: Butanoyl-CoA + Acetyl-CoA <=> 3-Oxohexanoyl-CoA. Reaction R01177 (Acat2, Acat1, yip2, Mtpbeta), as in step 24 of module M00087.
(6) 3-Oxohexanoyl-CoA <=> (S)-Hydroxyhexanoyl-CoA. Reaction R04748 (120416727, 120416728, 128092763, 128092896, Mtpalpha), as in step 23 of module M00087.
(7) (S)-Hydroxyhexanoyl-CoA <=> trans-Hex-2-enoyl-CoA. Reaction R04749 (Echs1, Mtpalpha), as in step 22 of module M00087.
(8) trans-Hex-2-enoyl-CoA <=> Hexanoyl-CoA. trans-Hex-2-enoyl-CoA + NADPH + H+ <=> Hexanoyl-CoA + NADP+ (R06985, EC 1.3.1.38). Catalysed by mitochondrial enoyl-[acyl-carrier protein] reductase / trans-2-enoyl-CoA reductase: 128093110.
(9) Hexanoyl-CoA + Acetyl-CoA <=> 3-Oxooctanoyl-CoA. Reaction R04747 (yip2, Mtpbeta), as in step 20 of module M00087.
(10) 3-Oxooctanoyl-CoA <=> (S)-3-Hydroxyoctanoyl-CoA. Reaction R04745 (120416727, 120416728, 128092763, 128092896, Mtpalpha), as in step 19 of module M00087.
(11) (S)-3-Hydroxyoctanoyl-CoA <=> trans-Oct-2-enoyl-CoA. Reaction R04746 (Echs1, Mtpalpha), as in step 18 of module M00087.
(12) trans-Oct-2-enoyl-CoA <=> Octanoyl-CoA. Octanoyl-CoA + NADP+ <=> trans-Oct-2-enoyl-CoA + NADPH + H+ (R03776, EC 1.3.1.38). Catalysed by mitochondrial enoyl-[acyl-carrier protein] reductase / trans-2-enoyl-CoA reductase: 128093110.
(13) Octanoyl-CoA + Acetyl-CoA <=> 3-Oxodecanoyl-CoA. Reaction R03778 (yip2, Mtpbeta), as in step 16 of module M00087.
(14) 3-Oxodecanoyl-CoA <=> (S)-Hydroxydecanoyl-CoA. Reaction R04743 (120416727, 120416728, 128092763, 128092896, Mtpalpha), as in step 15 of module M00087.
(15) (S)-Hydroxydecanoyl-CoA <=> trans-Dec-2-enoyl-CoA. Reaction R04744 (Echs1, Mtpalpha), as in step 14 of module M00087.
(16) trans-Dec-2-enoyl-CoA <=> Decanoyl-CoA. Decanoyl-CoA + NADP+ <=> trans-Dec-2-enoyl-CoA + NADPH + H+ (R04753, EC 1.3.1.38). Catalysed by mitochondrial enoyl-[acyl-carrier protein] reductase / trans-2-enoyl-CoA reductase: 128093110.
(17) Decanoyl-CoA + Acetyl-CoA <=> 3-Oxododecanoyl-CoA. Reaction R04742 (yip2, Mtpbeta), as in step 12 of module M00087.
(18) 3-Oxododecanoyl-CoA <=> (S)-3-Hydroxydodecanoyl-CoA. Reaction R04741 (120416727, 120416728, 128092763, 128092896, Mtpalpha), as in step 11 of module M00087.
(19) (S)-3-Hydroxydodecanoyl-CoA <=> 2-trans-Dodecenoyl-CoA. Reaction R04170 (Echs1, Mtpalpha), as in step 10 of module M00087.
(20) 2-trans-Dodecenoyl-CoA <=> Lauroyl-CoA. Lauroyl-CoA + NADP+ <=> 2-trans-Dodecenoyl-CoA + NADPH + H+ (R03856, EC 1.3.1.38). Catalysed by mitochondrial enoyl-[acyl-carrier protein] reductase / trans-2-enoyl-CoA reductase: 128093110.
(21) Lauroyl-CoA + Acetyl-CoA <=> 3-Oxotetradecanoyl-CoA. Reaction R03858 (yip2, Mtpbeta), as in step 8 of module M00087.
(22) 3-Oxotetradecanoyl-CoA <=> (S)-3-Hydroxytetradecanoyl-CoA. Reaction R04739 (120416727, 120416728, 128092763, 128092896, Mtpalpha), as in step 7 of module M00087.
(23) (S)-3-Hydroxytetradecanoyl-CoA <=> trans-Tetradec-2-enoyl-CoA. Reaction R04740 (Echs1, Mtpalpha), as in step 6 of module M00087.
(24) trans-Tetradec-2-enoyl-CoA <=> Tetradecanoyl-CoA. Tetradecanoyl-CoA + NADP+ <=> trans-Tetradec-2-enoyl-CoA + NADPH + H+ (R03989, EC 1.3.1.38). Catalysed by mitochondrial enoyl-[acyl-carrier protein] reductase / trans-2-enoyl-CoA reductase: 128093110.
(25) Tetradecanoyl-CoA + Acetyl-CoA <=> 3-Oxopalmitoyl-CoA. Reaction R03991 (yip2, Mtpbeta), as in step 4 of module M00087.
(26) 3-Oxopalmitoyl-CoA <=> (S)-3-Hydroxyhexadecanoyl-CoA. Reaction R04737 (120416727, 120416728, 128092763, 128092896, Mtpalpha), as in step 3 of module M00087.
(27) (S)-3-Hydroxyhexadecanoyl-CoA <=> trans-Hexadec-2-enoyl-CoA. Reaction R04738 (Echs1, Mtpalpha), as in step 2 of module M00087.
(28) trans-Hexadec-2-enoyl-CoA <=> Palmitoyl-CoA. Palmitoyl-CoA + NADP+ <=> trans-Hexadec-2-enoyl-CoA + NADPH + H+ (R01278, EC 1.3.1.38). Catalysed by mitochondrial enoyl-[acyl-carrier protein] reductase / trans-2-enoyl-CoA reductase: 128093110.

Pentose phosphate pathway (Pentose phosphate cycle) (module M00004, complete in this genome):
(1) beta-D-Glucose 6-phosphate <=> D-Glucono-1,5-lactone 6-phosphate. beta-D-Glucose 6-phosphate + NADP+ <=> D-Glucono-1,5-lactone 6-phosphate + NADPH + H+ (R02736, EC 1.1.1.363, 1.1.1.49). Catalysed by glucose-6-phosphate 1-dehydrogenase: Zw (120432669). Alternatively: beta-D-Glucose 6-phosphate + NAD+ <=> D-Glucono-1,5-lactone 6-phosphate + NADH + H+ (R10907, EC 1.1.1.363). Catalysed by glucose-6-phosphate 1-dehydrogenase: Zw.
(2) D-Glucono-1,5-lactone 6-phosphate <=> 6-Phospho-D-gluconate. D-Glucono-1,5-lactone 6-phosphate + H2O <=> 6-Phospho-D-gluconate (R02035, EC 3.1.1.31). Catalysed by 6-phosphogluconolactonase: 120422942.
(3) 6-Phospho-D-gluconate <=> D-Ribulose 5-phosphate. 6-Phospho-D-gluconate + NADP+ <=> D-Ribulose 5-phosphate + CO2 + NADPH + H+ (R01528, EC 1.1.1.44). Catalysed by 6-phosphogluconate dehydrogenase: Pgd (120413932). Alternatively: 6-Phospho-D-gluconate + NAD+ <=> D-Ribulose 5-phosphate + CO2 + NADH + H+ (R10221, EC 1.1.1.343). Catalysed by 6-phosphogluconate dehydrogenase: Pgd.
(4) D-Ribulose 5-phosphate <=> D-Xylulose 5-phosphate (R01529, EC 5.1.3.1). Catalysed by ribulose-phosphate 3-epimerase: Rpe (120423179).
(5) From the product of step 3: D-Ribulose 5-phosphate <=> D-Ribose 5-phosphate. D-Ribose 5-phosphate <=> D-Ribulose 5-phosphate (R01056, EC 5.3.1.6). Catalysed by ribose 5-phosphate isomerase A: Rpi (120431261).
(6) D-Ribose 5-phosphate + D-Xylulose 5-phosphate <=> Sedoheptulose 7-phosphate + D-Glyceraldehyde 3-phosphate. Sedoheptulose 7-phosphate + D-Glyceraldehyde 3-phosphate <=> D-Ribose 5-phosphate + D-Xylulose 5-phosphate (R01641, EC 2.2.1.1). Catalysed by transketolase: 120423161, 120429725.
(7) Sedoheptulose 7-phosphate + D-Glyceraldehyde 3-phosphate <=> D-Erythrose 4-phosphate + D-Fructose 6-phosphate (R08575, EC 2.2.1.2). Catalysed by transaldolase: Taldo (120415845).
(8) D-Erythrose 4-phosphate + D-Xylulose 5-phosphate <=> D-Fructose 6-phosphate + D-Glyceraldehyde 3-phosphate. D-Fructose 6-phosphate + D-Glyceraldehyde 3-phosphate <=> D-Erythrose 4-phosphate + D-Xylulose 5-phosphate (R01067, EC 2.2.1.1). Catalysed by transketolase: 120423161, 120429725.
(9) D-Fructose 6-phosphate <=> alpha-D-Glucose 6-phosphate. alpha-D-Glucose 6-phosphate <=> D-Fructose 6-phosphate (R13199, EC 5.3.1.9). Catalysed by glucose-6-phosphate isomerase: 120416730, 128092850.
(10) alpha-D-Glucose 6-phosphate <=> beta-D-Glucose 6-phosphate (R02739, EC 5.1.3.15, 5.3.1.9). Catalysed by glucose-6-phosphate 1-epimerase: 120423640; glucose-6-phosphate isomerase: 120416730, 128092850.

Glycolysis (Embden-Meyerhof pathway), glucose => pyruvate (module M00001, complete in this genome):
(1) alpha-D-Glucose <=> alpha-D-Glucose 6-phosphate. ATP + alpha-D-Glucose <=> ADP + alpha-D-Glucose 6-phosphate (R01786, EC 2.7.1.1). Catalysed by hexokinase: Hex-A (120423256). Alternatively: alpha-D-Glucose + ADP <=> alpha-D-Glucose 6-phosphate + AMP (R09085, EC 2.7.1.147). Catalysed by ADP-dependent glucokinase: 120420919.
(2) alpha-D-Glucose 6-phosphate <=> D-Fructose 6-phosphate. Reaction R13199 (120416730, 128092850), as in step 9 of module M00004.
(3) D-Fructose 6-phosphate <=> D-Fructose 1,6-bisphosphate. ATP + D-Fructose 6-phosphate <=> ADP + D-Fructose 1,6-bisphosphate (R00756, EC 2.7.1.11). Catalysed by 6-phosphofructokinase 1: Pfk (120429768).
(4) D-Fructose 1,6-bisphosphate <=> Glycerone phosphate + D-Glyceraldehyde 3-phosphate (R01068, EC 4.1.2.13). Catalysed by fructose-bisphosphate aldolase, class I: Ald1 (120421236).
(5) Glycerone phosphate <=> D-Glyceraldehyde 3-phosphate. D-Glyceraldehyde 3-phosphate <=> Glycerone phosphate (R01015, EC 5.3.1.1). Catalysed by triosephosphate isomerase (TIM): Tpi (120420716).
(6) D-Glyceraldehyde 3-phosphate <=> 3-Phospho-D-glyceroyl phosphate. D-Glyceraldehyde 3-phosphate + Orthophosphate + NAD+ <=> 3-Phospho-D-glyceroyl phosphate + NADH + H+ (R01061, EC 1.2.1.12). Catalysed by glyceraldehyde 3-phosphate dehydrogenase (phosphorylating): 120416302.
(7) 3-Phospho-D-glyceroyl phosphate <=> 3-Phospho-D-glycerate. ATP + 3-Phospho-D-glycerate <=> ADP + 3-Phospho-D-glyceroyl phosphate (R01512, EC 2.7.2.3). Catalysed by phosphoglycerate kinase: Pgk (120422963).
(8) 3-Phospho-D-glycerate <=> 2-Phospho-D-glycerate. 2-Phospho-D-glycerate <=> 3-Phospho-D-glycerate (R01518, EC 5.4.2.11). Catalysed by 2,3-bisphosphoglycerate-dependent phosphoglycerate mutase: 120416509.
(9) 2-Phospho-D-glycerate <=> Phosphoenolpyruvate. 2-Phospho-D-glycerate <=> Phosphoenolpyruvate + H2O (R00658, EC 4.2.1.11). Catalysed by enolase 1/2/3: Eno (120413089), 120430334.
(10) Phosphoenolpyruvate <=> Pyruvate. ATP + Pyruvate <=> ADP + Phosphoenolpyruvate (R00200, EC 2.7.1.40). Catalysed by pyruvate kinase: 120424232.

De novo purine biosynthesis, PRPP + glutamine => IMP (module M00048, complete in this genome):
(1) 5-Phospho-alpha-D-ribose 1-diphosphate + L-Glutamine <=> 5-Phosphoribosylamine. 5-Phosphoribosylamine + Diphosphate + L-Glutamate <=> L-Glutamine + 5-Phospho-alpha-D-ribose 1-diphosphate + H2O (R01072, EC 2.4.2.14). Catalysed by amidophosphoribosyltransferase: 120413340.
(2) 5-Phosphoribosylamine <=> 5'-Phosphoribosylglycinamide. ATP + 5-Phosphoribosylamine + Glycine <=> ADP + Orthophosphate + 5'-Phosphoribosylglycinamide (R04144, EC 6.3.4.13). Catalysed by phosphoribosylamine--glycine ligase / phosphoribosylglycinamide formyltransferase / phosphoribosylformylglycinamidine cyclo-ligase: Gart (120427835).
(3) 5'-Phosphoribosylglycinamide <=> 5'-Phosphoribosyl-N-formylglycinamide. 10-Formyltetrahydrofolate + 5'-Phosphoribosylglycinamide <=> Tetrahydrofolate + 5'-Phosphoribosyl-N-formylglycinamide (R04325, EC 2.1.2.2). Catalysed by phosphoribosylamine--glycine ligase / phosphoribosylglycinamide formyltransferase / phosphoribosylformylglycinamidine cyclo-ligase: Gart.
(4) 5'-Phosphoribosyl-N-formylglycinamide <=> 2-(Formamido)-N1-(5'-phosphoribosyl)acetamidine. ATP + 5'-Phosphoribosyl-N-formylglycinamide + L-Glutamine + H2O <=> ADP + Orthophosphate + 2-(Formamido)-N1-(5'-phosphoribosyl)acetamidine + L-Glutamate (R04463, EC 6.3.5.3). Catalysed by phosphoribosylformylglycinamidine synthase: Pfas (120428165).
(5) 2-(Formamido)-N1-(5'-phosphoribosyl)acetamidine <=> Aminoimidazole ribotide. ATP + 2-(Formamido)-N1-(5'-phosphoribosyl)acetamidine <=> ADP + Orthophosphate + Aminoimidazole ribotide (R04208, EC 6.3.3.1). Catalysed by phosphoribosylamine--glycine ligase / phosphoribosylglycinamide formyltransferase / phosphoribosylformylglycinamidine cyclo-ligase: Gart.
(6) Aminoimidazole ribotide <=> 5-Carboxyamino-1-(5-phospho-D-ribosyl)imidazole. Reaction R07404. No gene is listed for this step.
(7) 5-Carboxyamino-1-(5-phospho-D-ribosyl)imidazole <=> 1-(5-Phospho-D-ribosyl)-5-amino-4-imidazolecarboxylate. Reaction R07405. No gene is listed for this step.
  Alternative to steps 6-7: Aminoimidazole ribotide <=> 1-(5-Phospho-D-ribosyl)-5-amino-4-imidazolecarboxylate. 1-(5-Phospho-D-ribosyl)-5-amino-4-imidazolecarboxylate <=> Aminoimidazole ribotide + CO2 (R04209, EC 4.1.1.21). Catalysed by phosphoribosylaminoimidazole carboxylase / phosphoribosylaminoimidazole-succinocarboxamide synthase: Paics (120413362).
(8) 1-(5-Phospho-D-ribosyl)-5-amino-4-imidazolecarboxylate <=> 1-(5'-Phosphoribosyl)-5-amino-4-(N-succinocarboxamide)-imidazole. ATP + 1-(5-Phospho-D-ribosyl)-5-amino-4-imidazolecarboxylate + L-Aspartate <=> ADP + Orthophosphate + 1-(5'-Phosphoribosyl)-5-amino-4-(N-succinocarboxamide)-imidazole (R04591, EC 6.3.2.6). Catalysed by phosphoribosylaminoimidazole carboxylase / phosphoribosylaminoimidazole-succinocarboxamide synthase: Paics.
(9) 1-(5'-Phosphoribosyl)-5-amino-4-(N-succinocarboxamide)-imidazole <=> 1-(5'-Phosphoribosyl)-5-amino-4-imidazolecarboxamide. 1-(5'-Phosphoribosyl)-5-amino-4-(N-succinocarboxamide)-imidazole <=> Fumarate + 1-(5'-Phosphoribosyl)-5-amino-4-imidazolecarboxamide (R04559, EC 4.3.2.2). Catalysed by adenylosuccinate lyase: Adsl (120430437).
(10) 1-(5'-Phosphoribosyl)-5-amino-4-imidazolecarboxamide <=> 1-(5'-Phosphoribosyl)-5-formamido-4-imidazolecarboxamide. 10-Formyltetrahydrofolate + 1-(5'-Phosphoribosyl)-5-amino-4-imidazolecarboxamide <=> Tetrahydrofolate + 1-(5'-Phosphoribosyl)-5-formamido-4-imidazolecarboxamide (R04560, EC 2.1.2.3). Catalysed by phosphoribosylaminoimidazolecarboxamide formyltransferase / IMP cyclohydrolase: 120426694.
(11) 1-(5'-Phosphoribosyl)-5-formamido-4-imidazolecarboxamide <=> IMP. IMP + H2O <=> 1-(5'-Phosphoribosyl)-5-formamido-4-imidazolecarboxamide (R01127, EC 3.5.4.10). Catalysed by phosphoribosylaminoimidazolecarboxamide formyltransferase / IMP cyclohydrolase: 120426694.

Gluconeogenesis, oxaloacetate => fructose-6P (module M00003, complete in this genome):
(1) Oxaloacetate <=> Phosphoenolpyruvate. GTP + Oxaloacetate <=> GDP + Phosphoenolpyruvate + CO2 (R00431, EC 4.1.1.32). Catalysed by phosphoenolpyruvate carboxykinase (GTP): 120417114, 120417115, 120417116. Alternatively: ITP + Oxaloacetate <=> IDP + Phosphoenolpyruvate + CO2 (R00726, EC 4.1.1.32). Catalysed by phosphoenolpyruvate carboxykinase (GTP): 120417114, 120417115, 120417116.
(2) Phosphoenolpyruvate <=> 2-Phospho-D-glycerate. Reaction R00658 (Eno, 120430334), as in step 9 of module M00001.
(3) 2-Phospho-D-glycerate <=> 3-Phospho-D-glycerate. Reaction R01518 (120416509), as in step 8 of module M00001.
(4) 3-Phospho-D-glycerate <=> 3-Phospho-D-glyceroyl phosphate. Reaction R01512 (Pgk), as in step 7 of module M00001.
(5) 3-Phospho-D-glyceroyl phosphate <=> D-Glyceraldehyde 3-phosphate. Reaction R01061 (120416302), as in step 6 of module M00001.
